erythro-tetrahydrobiopterin biosynthesis I in an organism or community that the file does not name
Subsystem of GCA_013393365.1 (dienerlab/2026_strain_course), a genome-scale metabolic model of an organism or community that the file does not name. It holds 5 reactions and 1 gene.

1. GTP 7,8-8,9-dihydrolase, EC 3.5.4.16
   H2O + GTP -> 2 H+ + Formate + 7,8-Dihydroneopterin 3'-triphosphate  (cytosol)
   Genes: AP022321_1_623

2. formamidopyrimidine nucleoside triphosphate amidohydrolase, EC 3.5.4.16
   H2O + Formamidopyrimidine nucleoside triphosphate <-> H+ + Formate + 2,5-Diaminopyrimidine nucleoside triphosphate  (cytosol)
   Genes: AP022321_1_623

3. 2,5-Diaminopyrimidine nucleoside triphosphate mutase, EC 3.5.4.16
   2,5-Diaminopyrimidine nucleoside triphosphate <-> 2,5-Diamino-6-(5'-triphosphoryl-3',4'-trihydroxy-2'-oxopentyl)- amino-4-oxopyrimidine  (cytosol)
   Genes: AP022321_1_623

4. 2-Amino-4-hydroxy-6-(erythro-1,2,3-trihydroxypropyl) dihydropteridine triphosphate hydrolase, EC 3.5.4.16
   2,5-Diamino-6-(5'-triphosphoryl-3',4'-trihydroxy-2'-oxopentyl)- amino-4-oxopyrimidine -> H2O + 7,8-Dihydroneopterin 3'-triphosphate  (cytosol)
   Genes: AP022321_1_623

5. GTP 8,9-hydrolase, EC 3.5.4.16
   H2O + GTP -> H+ + Formamidopyrimidine nucleoside triphosphate  (cytosol)
   Genes: AP022321_1_623